Lactobacillus buchneri ATCC 11577 (Tjmoutinho/Lactobacillus): Pentose phosphate pathway
Organism: Lentilactobacillus buchneri ATCC 11577
16 reactions and 22 genes.
The model file names no subsystems; reactions are grouped by the subsystem or pathway that their identifiers have in BiGG, VMH, KEGG or MetaCyc, so a group may be only a fragment of its pathway.

- NAD + beta-D-Glucose ⇌ NADH + H+ + Gluconolactone in the cytosol. beta-D-Glucose:NAD+ 1-oxoreductase (EC 1.1.1.118, 1.1.1.47), encoded by 525318_._3_._peg_._181 or 525318_._3_._peg_._181.
- NADP + beta-D-Glucose ⇌ NADPH + H+ + Gluconolactone in the cytosol. beta-D-Glucose:NADP+ 1-oxoreductase (EC 1.1.1.119, 1.1.1.47), encoded by 525318_._3_._peg_._181 or 525318_._3_._peg_._181.
- ATP + D-Ribose ⇌ ADP + H+ + ribose-5-phosphate in the cytosol. ATP:D-ribose 5-phosphotransferase (EC 2.7.1.15), encoded by 525318_._3_._peg_._2448 or 525318_._3_._peg_._2554.
- ATP + ribose-5-phosphate ⇌ AMP + H+ + PRPP in the cytosol. ATP:D-ribose-5-phosphate diphosphotransferase (EC 2.7.6.1), encoded by 525318_._3_._peg_._2557 or 525318_._3_._peg_._2654.
- Ribose 1-phosphate ⇌ ribose-5-phosphate in the cytosol. D-Ribose 1,5-phosphomutase (EC 5.4.2.2, 5.4.2.7), encoded by (525318_._3_._peg_._1357 or 525318_._3_._peg_._1657) or 525318_._3_._peg_._2343.
- ATP + 2-keto-3-deoxygluconate ⇌ ADP + H+ + 2-Keto-3-deoxy-6-phosphogluconate in the cytosol. ATP:2-dehydro-3-deoxy-D-gluconate 6-phosphotransferase (EC 2.7.1.178, 2.7.1.45), encoded by 525318_._3_._peg_._1497 or 525318_._3_._peg_._323.
- ATP + Glycerate ⇌ ADP + H+ + 2-Phospho-D-glycerate in the cytosol. ATP:(R)-glycerate 2-phosphotransferase (EC 2.7.1.-, 2.7.1.165, 2.7.1.31), encoded by 525318_._3_._peg_._763.
- deoxyribose-1-phosphate ⇌ deoxyribose-5-phosphate in the cytosol. 2-Deoxy-D-ribose 1-phosphate 1,5-phosphomutase (EC 5.4.2.7), encoded by 525318_._3_._peg_._1357 or 525318_._3_._peg_._1657.
- deoxyribose-5-phosphate ⇌ Acetaldehyde + Glyceraldehyde3-phosphate in the cytosol. 2-deoxy-D-ribose-5-phosphate acetaldehyde-lyase (D-glyceraldehyde-3-phosphate-forming) (EC 4.1.2.4), encoded by 525318_._3_._peg_._1356.
- ADP + H+ + deoxyribose-5-phosphate ⇌ ATP + Thyminose in the cytosol. Deoxyribokinase (EC 2.7.1.15), encoded by 525318_._3_._peg_._2448 or 525318_._3_._peg_._2554.
- ATP + GLCN ⇌ ADP + H+ + 6-Phospho-D-gluconate in the cytosol. ATP:D-Gluconate 6-phosphotransferase (EC 2.7.1.12), encoded by (525318_._3_._peg_._1377 or 525318_._3_._peg_._2434) or (525318_._3_._peg_._1377 or 525318_._3_._peg_._2434).
- NADP + 6-Phospho-D-gluconate → NADPH + CO2 + D-Ribulose5-phosphate in the cytosol. 6-Phospho-D-gluconate:NADP+ 2-oxidoreductase (decarboxylating) (EC 1.1.1.351, 1.1.1.44), encoded by 525318_._3_._peg_._1091 or 525318_._3_._peg_._1124.
- D-Ribulose5-phosphate ⇌ D-Xylulose5-phosphate in the cytosol. D-Ribulose-5-phosphate 3-epimerase (EC 5.1.3.1), encoded by 525318_._3_._peg_._2227.
- Phosphate + D-Xylulose5-phosphate → H2O + Glyceraldehyde3-phosphate + Acetylphosphate in the cytosol. D-Xylulose 5-phosphate D-glyceraldehyde-3-phosphate-lyase (adding phosphate; acetyl-phosphate-forming) (EC 4.1.2.22, 4.1.2.9), encoded by 525318_._3_._peg_._1107 or 525318_._3_._peg_._1714 or 525318_._3_._peg_._1715.
- NADP + beta-D-Glucose 6-phosphate ⇌ NADPH + H+ + 6-phospho-D-glucono-1-5-lactone in the cytosol. beta-D-Glucose-6-phosphate:NADP+ 1-oxoreductase (EC 1.1.1.49), encoded by 525318_._3_._peg_._1092.
- H2O + 6-phospho-D-glucono-1-5-lactone → H+ + 6-Phospho-D-gluconate in the cytosol. 6-Phospho-D-glucono-1,5-lactone lactonohydrolase (EC 3.1.1.31), encoded by 525318_._3_._peg_._1539.